A KEGG organism pathway
Organism: Salmonella enterica subsp. enterica serovar Bareilly (Prokaryotes > Bacteria > Enterobacteria > Salmonella)
The steps and any description are KEGG's general ones. This genome's genes are matched to them by orthology.

Reactions:
* 1D-myo-Inositol 3-phosphate => myo-Inositol. 1D-myo-Inositol 3-phosphate + H2O <=> myo-Inositol + Orthophosphate (R01187, EC 3.1.3.25). Catalysed by myo-inositol-1(or 4)-monophosphatase: SEEB0189_006820.
* Inositol 1-phosphate => myo-Inositol. Inositol 1-phosphate + H2O <=> myo-Inositol + Orthophosphate (R01185, EC 3.1.3.25). Catalysed by myo-inositol-1(or 4)-monophosphatase: SEEB0189_006820.
* myo-Inositol <=> 2,4,6/3,5-Pentahydroxycyclohexanone. myo-Inositol + NAD+ <=> 2,4,6/3,5-Pentahydroxycyclohexanone + NADH + H+ (R01183, EC 1.1.1.18). Catalysed by myo-inositol 2-dehydrogenase / D-chiro-inositol 1-dehydrogenase: SEEB0189_020210, SEEB0189_020245.
* 2,4,6/3,5-Pentahydroxycyclohexanone <=> 3D-3,5/4-Trihydroxycyclohexane-1,2-dione. 2,4,6/3,5-Pentahydroxycyclohexanone <=> 3D-3,5/4-Trihydroxycyclohexane-1,2-dione + H2O (R02782, EC 4.2.1.44). Catalysed by inosose dehydratase: SEEB0189_020250.
* 3D-3,5/4-Trihydroxycyclohexane-1,2-dione => 5-Deoxy-D-glucuronate. 3D-3,5/4-Trihydroxycyclohexane-1,2-dione + H2O <=> 5-Deoxy-D-glucuronate (R08603, EC 3.7.1.22). Catalysed by 3D-(3,5/4)-trihydroxycyclohexane-1,2-dione acylhydrolase (decyclizing): SEEB0189_020215.
* 5-Deoxy-D-glucuronate <=> 2-Deoxy-5-keto-D-gluconic acid (R08503, EC 5.3.1.30). Catalysed by 5-deoxy-glucuronate isomerase: SEEB0189_020265.
* 2-Deoxy-5-keto-D-gluconic acid => 2-Deoxy-5-keto-D-gluconic acid 6-phosphate. 2-Deoxy-5-keto-D-gluconic acid + ATP <=> 2-Deoxy-5-keto-D-gluconic acid 6-phosphate + ADP (R05661, EC 2.7.1.92). Catalysed by 5-dehydro-2-deoxygluconokinase: SEEB0189_020225.
* 3-Oxopropanoate => Acetyl-CoA. 3-Oxopropanoate + CoA + NAD+ <=> Acetyl-CoA + CO2 + NADH + H+ (R00705, EC 1.2.1.18, 1.2.1.27). Catalysed by malonate-semialdehyde dehydrogenase (acetylating) / methylmalonate-semialdehyde dehydrogenase: SEEB0189_020260.
* 3-Oxopropanoate => Acetyl-CoA. 3-Oxopropanoate + CoA + NADP+ <=> Acetyl-CoA + CO2 + NADPH + H+ (R00706, EC 1.2.1.18). Catalysed by malonate-semialdehyde dehydrogenase (acetylating) / methylmalonate-semialdehyde dehydrogenase: SEEB0189_020260.
* Glycerone phosphate => D-Glyceraldehyde 3-phosphate. D-Glyceraldehyde 3-phosphate <=> Glycerone phosphate (R01015, EC 5.3.1.1). Catalysed by triosephosphate isomerase (TIM): SEEB0189_021940.
* myo-Inositol 4-phosphate => myo-Inositol. myo-Inositol 4-phosphate + H2O <=> myo-Inositol + Orthophosphate (R01186, EC 3.1.3.25). Catalysed by myo-inositol-1(or 4)-monophosphatase: SEEB0189_006820.
* 1D-chiro-Inositol <=> 1-Keto-D-chiro-inositol. 1D-chiro-Inositol + NAD+ <=> 1-Keto-D-chiro-inositol + NADH + H+ (R09951, EC 1.1.1.369). Catalysed by myo-inositol 2-dehydrogenase / D-chiro-inositol 1-dehydrogenase: SEEB0189_020210, SEEB0189_020245.
* 1-Keto-D-chiro-inositol <=> 2,4,6/3,5-Pentahydroxycyclohexanone (R09952, EC 5.3.99.11). Catalysed by 2-keto-myo-inositol isomerase: SEEB0189_020200, SEEB0189_020235.

The pathway described above: Inositol phosphate metabolism - Salmonella enterica subsp. enterica serovar Bareilly
KEGG pathway seeb00562
Class: Metabolism > Carbohydrate metabolism
